One subsystem of EMBL GEMs Peptoniphilus indolicus ATCC 29427, a genome-scale metabolic model of Peptoniphilus indolicus ATCC 29427: 4 reactions and 2 genes.
The model file names no subsystems; reactions are grouped by the subsystem or pathway that their identifiers have in BiGG, VMH, KEGG or MetaCyc, so a group may be only a fragment of its pathway.

reaction | equation | compartment | EC | gene rule | PMID
4-hydroxybutanoyl-CoA dehydratase | 4-Hydroxybutanoyl-CoA -> H2O + Vinylacetyl-CoA | cytosol | - | WP_004822683.1 | -
Butyrate kinase | ATP + Butyrate (n-C4:0) -> ADP + Butanoyl phosphate | cytosol | 2.7.2.7 | - | -
Phosphate butyryltransferase | Butanoyl-CoA + Phosphate <-> CoA + Butanoyl phosphate | cytosol | 2.3.1.19 | WP_004821929.1 | -
HCO3 equilibration reaction | CO2 + H2O <-> H+ + Bicarbonate | cytosol | 4.2.1.1 | none (spontaneous) | -

Subsystem: Butanoate metabolism